AGORA2 Salmonella enterica subsp enterica serovar Enteritidis str 561362 9 7: Purine catabolism
Organism: Salmonella enterica subsp enterica serovar Enteritidis str 561362 9 7
13 reactions and 12 genes.

reaction | equation | compartment | EC | gene rule | PMID
5aizc decarboxylase | 5-amino-1-(5-phospho-D-ribosyl)imidazole-4-carboxylate + H+ → 5-amino-1-(5-phospho-D-ribosyl)imidazole + CO2 | cytosol | 4.1.1.21 | (SEEE6297_RS35755 and SEEE6297_RS35750) or SEEE6297_RS35755 or SEEE6297_RS35750 | -
Adenosine Deaminase | Adenosine + H2O + H+ → Inosine + Ammonium | cytosol | 3.5.4.4 | SEEE6297_RS42225 | -
Purine-Nucleoside Phosphorylase (Inosine) | Inosine + phosphate ⇌ Hypoxanthine + alpha-D-Ribose 1-phosphate | cytosol | 2.4.2.1, 2.4.2.15 | SEEE6297_RS30725 or SEEE6297_RS29895 | -
Purine-Nucleoside Phosphorylase (Deoxyinosine) | Deoxyinosine + phosphate ⇌ 2-Deoxy-D-ribose 1-phosphate + Hypoxanthine | cytosol | 2.4.2.1, 2.4.2.4 | SEEE6297_RS30725 or SEEE6297_RS29895 | -
Purine-Nucleoside Phosphorylase (Deoxyadenosine) | 2-deoxyadenosine + phosphate ⇌ 2-Deoxy-D-ribose 1-phosphate + Adenine | cytosol | 2.4.2.1 | SEEE6297_RS30725 or SEEE6297_RS29895 | -
Purine-Nucleoside Phosphorylase (Deoxyguanosine) | Deoxyguanosine + phosphate ⇌ 2-Deoxy-D-ribose 1-phosphate + Guanine | cytosol | 2.4.2.1, 2.4.2.4 | SEEE6297_RS30725 or SEEE6297_RS29895 | -
Purine-Nucleoside Phosphorylase (Guanosine) | Guanosine + phosphate ⇌ Guanine + alpha-D-Ribose 1-phosphate | cytosol | 2.4.2.1, 2.4.2.15 | SEEE6297_RS30725 or SEEE6297_RS29895 | -
adenosine hydrolase | Adenosine + H2O → Adenine + D-ribose | cytosol | 3.2.2.8 | SEEE6297_RS31110 | -
allantoinase | Allantoin + H2O → allantoate + H+ | cytosol | 3.5.2.5 | SEEE6297_RS35805 | -
5-Nucleotidase (IMP) | H2O + IMP → Inosine + phosphate | cytosol | 3.1.3.5, 3.1.3.99 | SEEE6297_RS31015 or SEEE6297_RS34570 | -
ureidoglycolate dehydrogenase | NAD+ + (-)-Ureidoglycolate → H+ + NADH + Oxalureate | cytosol | 1.1.1.154 | SEEE6297_RS35780 | -
(S)-urdglyc[c]:nad[c]P+ oxidoreductase | NADP+ + (-)-Ureidoglycolate ⇌ H+ + NADPH + Oxalureate | cytosol | 1.1.1.154 | SEEE6297_RS35780 | -
xanthine phosphoribosyltransferase | 5-Phospho-alpha-D-ribose 1-diphosphate + Xanthine → Diphosphate + Xanthosine 5-phosphate | cytosol | 2.4.2.22, 2.4.2.8 | SEEE6297_RS26990 or SEEE6297_RS25165 | -

Genes: SEEE6297_RS35755, SEEE6297_RS35750, SEEE6297_RS42225, SEEE6297_RS31110, SEEE6297_RS35805, SEEE6297_RS31015, SEEE6297_RS34570, SEEE6297_RS30725, SEEE6297_RS29895, SEEE6297_RS35780, SEEE6297_RS26990, SEEE6297_RS25165